Inorganic Ion Transport and Metabolism in an organism or community that the file does not name
Subsystem of SRR9220682.asm1 (Gibbons-Lab/2021_microbiome_course_data), a genome-scale metabolic model of an organism or community that the file does not name. It holds 47 reactions and 53 genes.
The model file names no subsystems; reactions are grouped by the subsystem or pathway that their identifiers have in BiGG, VMH, KEGG or MetaCyc, so a group may be only a fragment of its pathway.

1. Calcium / sodium antiporter (1:1)
   Calcium [cytosol] + Sodium [periplasm] <-> Calcium [periplasm] + Sodium [cytosol]
   Genes: k141_9_15
   Rhea 29255, 29256; MetaNetX MNXR96460

2. Chloride transport out via proton antiport (2:1) (periplasm)
   2 Chloride [cytosol] + H+ [periplasm] -> 2 Chloride [periplasm] + H+ [cytosol]
   Genes: k141_99_2
   Rhea 29567, 29568; MetaNetX MNXR96796

3. Iron (II) transport via ABC system (periplasm)
   ATP [cytosol] + Fe2+ [periplasm] + H2O [cytosol] -> ADP [cytosol] + Fe2+ [cytosol] + H+ [cytosol] + Phosphate [cytosol]
   Genes: k141_105_50 or k141_18_36 or k141_31_92
   MetaNetX MNXR99504

4. Iron (+2) transport in via permease (no H+)
   Fe2+ [periplasm] -> Fe2+ [cytosol]
   Genes: k141_114_3
   Rhea 28486, 28487; MetaNetX MNXR99505

5. Iron transport from ferric-dicitrate via ABC system (periplasm)
   ATP [cytosol] + Fe(III)dicitrate [periplasm] + H2O [cytosol] -> ADP [cytosol] + 2 Citrate [cytosol] + Iron (Fe3+) [cytosol] + H+ [cytosol] + Phosphate [cytosol]
   Genes: k141_18_61 or (k141_12_113 and k141_12_114) or (k141_12_113 and k141_12_114 and k141_18_60)
   MetaNetX MNXR99508

6. Iron (III) transport via ABC system (periplasm to cytoplasm), EC 3.6.3.30
   ATP [cytosol] + Iron (Fe3+) [periplasm] + H2O [cytosol] -> ADP [cytosol] + Iron (Fe3+) [cytosol] + H+ [cytosol] + Phosphate [cytosol]
   Genes: k141_99_82
   Rhea 12332, 12333; MetaNetX MNXR99525

7. Fe-enterobactin transport via ABC system (periplasm), EC 3.6.3.34
   ATP [cytosol] + Fe-enterobactin [periplasm] + H2O [cytosol] -> ADP [cytosol] + Fe-enterobactin [cytosol] + H+ [cytosol] + Phosphate [cytosol]
   Genes: k141_12_114 and k141_18_60
   MetaNetX MNXR99546

8. Fe-enterobactin reduction (Fe(III)-unloading)
   Flavin adenine dinucleotide reduced + 2 Fe-enterobactin -> 2 Enterochelin + Flavin adenine dinucleotide oxidized + 2 Fe2+ + 2 H+  (cytosol)
   MetaNetX MNXR99543

9. Enterochelin transport (secretion periplasm)
   Enterochelin [periplasm] + H+ [periplasm] -> Enterochelin [extracellular space] + H+ [cytosol]
   MetaNetX MNXR99548

10. Mercury (Hg+2) ABC transporter (periplasm)
   ATP [cytosol] + H2O [cytosol] + Mercury charged 2 [cytosol] -> ADP [cytosol] + H+ [cytosol] + Mercury charged 2 [periplasm] + Phosphate [cytosol]
   Genes: k141_105_88 or k141_5_69 or k141_99_87
   MetaNetX MNXR100623

11. Potassium ABC transporter (periplasm), EC 3.6.3.10, 3.6.3.12
   ATP [cytosol] + H2O [cytosol] + Potassium [periplasm] -> ADP [cytosol] + H+ [cytosol] + Potassium [cytosol] + Phosphate [cytosol]
   Genes: k141_68_141
   Rhea 16777, 16778; MetaNetX MNXR100657

12. Potassium transport in via proton symport (periplasm)
   H+ [periplasm] + Potassium [periplasm] -> H+ [cytosol] + Potassium [cytosol]
   Genes: k141_17_16 or k141_17_97 or (k141_17_96 and k141_17_97)
   Rhea 28490, 28491; MetaNetX MNXR100951

13. Magnesium (Mg+2) ABC transporter (ubtake, periplasm), EC 3.6.3.2
   ATP [cytosol] + H2O [cytosol] + Magnesium [periplasm] -> ADP [cytosol] + H+ [cytosol] + Magnesium [cytosol] + Phosphate [cytosol]
   Genes: k141_12_74 or k141_96_88 or (k141_12_72 and k141_42_172)
   Rhea 10260, 10261; MetaNetX MNXR101505

14. Manganese transport in via permease (no H+)
   Manganese [periplasm] -> Manganese [cytosol]
   Genes: k141_114_3
   Rhea 28699, 28700; MetaNetX MNXR101670

15. Manganese Mn2 transport via ABC system periplasm, EC 3.6.3.35
   ATP [cytosol] + H2O [cytosol] + Manganese [periplasm] -> ADP [cytosol] + H+ [cytosol] + Manganese [cytosol] + Phosphate [cytosol]
   Genes: k141_31_92 or k141_77_13 or (k141_77_11 and k141_77_12) or (k141_31_92 and k141_77_11 and k141_77_13)
   Rhea 17365, 17366; MetaNetX MNXR101680

16. Molybdate transport via ABC system (periplasm), EC 3.6.3.29
   ATP [cytosol] + H2O [cytosol] + Molybdate [periplasm] -> ADP [cytosol] + H+ [cytosol] + Molybdate [cytosol] + Phosphate [cytosol]
   Genes: k141_78_9 or k141_99_81 or (k141_23_101 and k141_99_81) or (k141_99_80 and k141_99_82) or (k141_78_10 and k141_78_8 and k141_78_9) or (k141_16_6 and k141_78_10 and k141_78_8 and k141_78_9)
   Rhea 22020, 22021; MetaNetX MNXR101689

17. Nitrious oxide transport (diffusion)
   Nitrous oxide [periplasm] <-> Nitrous oxide [cytosol]
   Genes: none (spontaneous)
   MetaNetX MNXR101797

18. Sodium transport out via proton antiport (cytoplasm to periplasm)
   H+ [periplasm] + Sodium [cytosol] -> H+ [cytosol] + Sodium [periplasm]
   Genes: k141_41_3
   Rhea 29419, 29420; MetaNetX MNXR101803

19. Ammonia reversible transport (periplasm)
   Ammonium [periplasm] <-> Ammonium [cytosol]
   Genes: k141_47_168 (can also be spontaneous)
   Rhea 28747, 28748; MetaNetX MNXR101950

20. Nitrite transport in via proton symport, reversible (periplasm)
   H+ [periplasm] + Nitrite [periplasm] -> H+ [cytosol] + Nitrite [cytosol]
   Genes: k141_112_49
   MetaNetX MNXR101984

21. O2 transport via diffusion (periplasm)
   O2 [periplasm] <-> O2 [cytosol]
   Genes: none (spontaneous)
   MetaNetX MNXR102090

22. Phosphate export via facillated diffusion (periplasm)
   Phosphate [cytosol] -> Phosphate [periplasm]
   Genes: k141_47_112

23. Phosphate transport via ABC system (uptake, periplasm), EC 3.6.3.27
   ATP [cytosol] + H2O [cytosol] + Phosphate [periplasm] -> ADP [cytosol] + H+ [cytosol] + 2 Phosphate [cytosol]
   Genes: (k141_60_67 and k141_60_69) or (k141_60_67 and k141_60_68 and k141_60_69)
   Rhea 24440, 24441; MetaNetX MNXR102870

24. Salmochelin S4 Fe III transport via ABC system periplasm
   ATP [cytosol] + H2O [cytosol] + Salmochelin-S4-Fe-III [periplasm] -> ADP [cytosol] + H+ [cytosol] + Phosphate [cytosol] + Salmochelin-S4-Fe-III [cytosol]
   Genes: k141_12_114 and k141_18_60
   MetaNetX MNXR104256

25. Salmochelin S4 Fe III reduction Fe III unloading
   Flavin adenine dinucleotide reduced + 2 Salmochelin-S4-Fe-III -> Flavin adenine dinucleotide oxidized + 2 Fe2+ + 4 H+ + 2 Salmochelin-S4  (cytosol)
   MetaNetX MNXR104253

26. Salmochelin S4 transport secretion periplasm
   H+ [periplasm] + Salmochelin-S4 [periplasm] -> H+ [cytosol] + Salmochelin-S4 [extracellular space]
   MetaNetX MNXR104261

27. Selenite transport via diffusion, cytosol
   Selenite [extracellular space] <-> Selenite [cytosol]
   Rhea 34891, 34892; MetaNetX MNXR104325

28. Selenatenate transport via ABC system (periplasm)
   ATP [cytosol] + H2O [cytosol] + Selenate [periplasm] -> ADP [cytosol] + H+ [cytosol] + Phosphate [cytosol] + Selenate [cytosol]
   Genes: k141_112_44 or (k141_16_6 and k141_78_10 and k141_78_8) or (k141_16_6 and k141_78_10 and k141_78_8 and k141_78_9)

29. Selenate reductase
   Menaquinol 8 + Selenate -> H2O + Menaquinone 8 + Selenite  (cytosol)
   Genes: k141_42_160
   Rhea 34939, 34940; MetaNetX MNXR104323

30. Selenate transport via proton symport (periplasm)
   2 H+ [periplasm] + Selenate [periplasm] -> 2 H+ [cytosol] + Selenate [cytosol]
   Genes: k141_16_6 and k141_78_10 and k141_78_8 and k141_78_9
   MetaNetX MNXR104328

31. Selenite ABC transporter (periplasm)
   ATP [cytosol] + H2O [cytosol] + Selenite [periplasm] -> ADP [cytosol] + H+ [cytosol] + Phosphate [cytosol] + Selenite [cytosol]
   Genes: k141_16_6 and k141_78_10 and k141_78_8 and k141_78_9

32. Selenite transport via proton symport (periplasm)
   H+ [periplasm] + Selenite [periplasm] -> H+ [cytosol] + Selenite [cytosol]
   Genes: k141_16_6 and k141_78_10 and k141_78_8 and k141_78_9
   MetaNetX MNXR104445

33. Sulfate transport in via proton symport (periplasm to cytoplasm)
   H+ [periplasm] + Sulfate [periplasm] -> H+ [cytosol] + Sulfate [cytosol]
   Genes: k141_46_49
   Rhea 28574, 28575; MetaNetX MNXR104466

34. Sulfate transport via ABC system (periplasm), EC 3.6.3.25
   ATP [cytosol] + H2O [cytosol] + Sulfate [periplasm] -> ADP [cytosol] + H+ [cytosol] + Phosphate [cytosol] + Sulfate [cytosol]
   Genes: k141_99_81 or (k141_23_101 and k141_99_81) or (k141_78_10 and k141_78_8 and k141_78_9) or (k141_16_6 and k141_78_10 and k141_78_8 and k141_78_9)
   Rhea 10192, 10193; MetaNetX MNXR104655

35. Thiosulfate transport via ABC system (periplasm), EC 3.6.3.25
   ATP [cytosol] + H2O [cytosol] + Thiosulfate [periplasm] -> ADP [cytosol] + H+ [cytosol] + Phosphate [cytosol] + Thiosulfate [cytosol]
   Genes: (k141_78_10 and k141_78_8 and k141_78_9) or (k141_16_6 and k141_78_10 and k141_78_8 and k141_78_9)
   Rhea 29871, 29872; MetaNetX MNXR104964

36. Cadmium (Cd+2) ABC transporter (periplasm), EC 3.6.3.3, 3.6.3.46
   ATP [cytosol] + Cadmium [cytosol] + H2O [cytosol] -> ADP [cytosol] + Cadmium [periplasm] + H+ [cytosol] + Phosphate [cytosol]
   Genes: k141_105_88 or k141_38_14 or k141_5_69 or k141_99_87
   Rhea 12132, 12133; MetaNetX MNXR96495

37. Cadmium (+2) transport in via permease (no H+)
   Cadmium [periplasm] -> Cadmium [cytosol]
   Genes: k141_114_3
   Rhea 28707, 28708; MetaNetX MNXR96499

38. Cobalt (Co+2) ABC transporter (periplasm)
   ATP [cytosol] + Co2+ [cytosol] + H2O [cytosol] -> ADP [cytosol] + Co2+ [periplasm] + H+ [cytosol] + Phosphate [cytosol]
   Genes: k141_105_88 or k141_38_14 or k141_5_69 or k141_99_87 or (k141_47_12 and k141_47_14)
   Rhea 32779, 32780; MetaNetX MNXR96819

39. Cobalt transport in via permease (no H+)
   Co2+ [periplasm] -> Co2+ [cytosol]
   Genes: k141_114_3
   Rhea 28578, 28579; MetaNetX MNXR96821

40. Cobalt II transport via ABC system periplasm I
   ATP [cytosol] + Co2+ [periplasm] + H2O [cytosol] -> ADP [cytosol] + Co2+ [cytosol] + H+ [cytosol] + Phosphate [cytosol]
   Genes: k141_47_12 or k141_47_13 or (k141_47_12 and k141_47_14)
   Rhea 32779, 32780; MetaNetX MNXR96862

41. Copper (Cu+2) ABC transporter (periplasm), EC 3.6.3.4
   ATP [cytosol] + Copper [cytosol] + H2O [cytosol] -> ADP [cytosol] + Copper [periplasm] + H+ [cytosol] + Phosphate [cytosol]
   Genes: k141_105_88 or k141_5_69 or k141_99_87
   Rhea 10376, 10377; MetaNetX MNXR96950

42. Copper transport in via permease (no H+)
   Copper [periplasm] -> Copper [cytosol]
   Genes: k141_114_3
   Rhea 28703, 28704; MetaNetX MNXR96951

43. Nickle (Ni+2) ABC transporter (periplasm), EC 3.6.3.24
   ATP [cytosol] + H2O [cytosol] + Nickel [cytosol] -> ADP [cytosol] + H+ [cytosol] + Nickel [periplasm] + Phosphate [cytosol]
   Genes: k141_105_88 or k141_5_69 or k141_99_87
   Rhea 15557, 15558; MetaNetX MNXR101955

44. Nickel transport via ABC system (uptake, periplasm), EC 3.6.3.24
   ATP [cytosol] + H2O [cytosol] + Nickel [periplasm] -> ADP [cytosol] + H+ [cytosol] + Nickel [cytosol] + Phosphate [cytosol]
   Genes: k141_12_74 or k141_42_54 or k141_47_12 or (k141_47_12 and k141_47_14) or (k141_5_45 and k141_96_153) or (k141_5_45 and k141_5_47 and k141_96_153)
   Rhea 15557, 15558; MetaNetX MNXR101959

45. Zinc (Zn+2) ABC transporter, efflux (periplasm), EC 3.6.3.5
   ATP [cytosol] + H2O [cytosol] + Zinc [cytosol] -> ADP [cytosol] + H+ [cytosol] + Phosphate [cytosol] + Zinc [periplasm]
   Genes: k141_105_88 or k141_38_14 or k141_5_69 or k141_99_87
   Rhea 20621, 20622; MetaNetX MNXR105277

46. Zinc transport in via permease (no H+)
   Zinc [periplasm] -> Zinc [cytosol]
   Genes: k141_114_3
   Rhea 29351, 29352; MetaNetX MNXR105280

47. Zinc (Zn+2) transport via ABC system (periplasm), EC 3.6.3.5
   ATP [cytosol] + H2O [cytosol] + Zinc [periplasm] -> ADP [cytosol] + H+ [cytosol] + Phosphate [cytosol] + Zinc [cytosol]
   Genes: k141_42_69 or k141_47_107 or k141_77_11 or k141_77_12 or k141_77_13 or (k141_31_92 and k141_77_11 and k141_77_13) or (k141_42_69 and k141_77_11 and k141_77_13) or (k141_73_16 and k141_77_11 and k141_77_13)
   Rhea 29795, 29796; MetaNetX MNXR105281

Genes: k141_9_15, k141_105_88, k141_38_14, k141_5_69, k141_99_87, k141_114_3, k141_99_2, k141_47_12, k141_47_14, k141_47_13, k141_105_50, k141_18_36, k141_31_92, k141_18_61, k141_12_113, k141_12_114, k141_18_60, k141_99_82, k141_68_141, k141_17_16, k141_17_97, k141_17_96, k141_12_74, k141_96_88, k141_12_72, k141_42_172, k141_77_13, k141_77_11, k141_77_12, k141_78_9, k141_99_81, k141_23_101, k141_99_80, k141_78_10, k141_78_8, k141_16_6, k141_41_3, k141_47_168, k141_42_54, k141_5_45, k141_96_153, k141_5_47, k141_112_49, k141_47_112, k141_60_67, k141_60_69, k141_60_68, k141_42_160, k141_112_44, k141_46_49, k141_42_69, k141_47_107, k141_73_16